One subsystem of Oscillatoria-nigro-viridis (paromita98/RECONSTRUCTION-OF-GENOME-SCALE-METABOLIC-MODEL), a genome-scale metabolic model of an organism or community that the file does not name: 11 reactions and 4 genes.

1. Phenyllactate:NAD+ oxidoreductase, EC 1.1.1.110, 1.1.1.222
   NAD + PLCT <=> H+ + NADH + Phenylpyruvate  (cytosol)
   Genes: NC_019729_1_92800_93660

2. L-Phenylalanine:2-oxoglutarate aminotransferase, EC 2.6.1.1, 2.6.1.57, 2.6.1.27
   2-Oxoglutarate + L-Phenylalanine <=> L-Glutamate + Phenylpyruvate  (cytosol)
   Genes: NC_019729_1_1965536_1966696 or NC_019729_1_4043590_4044735

3. L-Tyrosine:2-oxoglutarate aminotransferase, EC 2.6.1.1
   2-Oxoglutarate + L-Tyrosine <=> L-Glutamate + p-hydroxyphenylpyruvate  (cytosol)
   Genes: NC_019729_1_1965536_1966696 or NC_019729_1_4043590_4044735

4. 2-keto-4-methylthiobutyrate transamination, EC 2.6.1.57
   L-Glutamate + 4-methylthio 2-oxobutyrate <=> 2-Oxoglutarate + L-Methionine  (cytosol)
   Genes: NC_019729_1_2552371_2551208 or NC_019729_1_4043590_4044735

5. 4-hydroxyphenyllactate:NAD+ oxidoreductase, EC 1.1.1.110, 1.1.1.222
   NAD + HPL <=> H+ + NADH + p-hydroxyphenylpyruvate  (cytosol)
   Genes: NC_019729_1_92800_93660

6. (R)-3-(4-hydroxyphenyl)lactate:NAD+ 2-oxidoreductase, EC 1.1.1.110, 1.1.1.222
   NAD + (R)-3-(4-Hydroxyphenyl)lactate <=> H+ + NADH + p-hydroxyphenylpyruvate  (cytosol)
   Genes: NC_019729_1_92800_93660

7. 4-Hydroxyphenyllactate:NADP+ oxidoreductase, EC 1.1.1.110, 1.1.1.222
   NADP + HPL <=> H+ + NADPH + p-hydroxyphenylpyruvate  (cytosol)
   Genes: NC_019729_1_92800_93660

8. (R)-3-(4-hydroxyphenyl)lactate:NADP+ 2-oxidoreductase, EC 1.1.1.110, 1.1.1.222
   NADP + (R)-3-(4-Hydroxyphenyl)lactate <=> H+ + NADPH + p-hydroxyphenylpyruvate  (cytosol)
   Genes: NC_019729_1_92800_93660

9. Phenyllactate:NADP+ oxidoreductase, EC 1.1.1.110, 1.1.1.222
   NADP + PLCT <=> H+ + NADPH + Phenylpyruvate  (cytosol)
   Genes: NC_019729_1_92800_93660

10. L-arogenate:2-oxoglutarate aminotransferase, EC 2.6.1.78
   Oxaloacetate + Pretyrosine <=> L-Aspartate + Prephenate  (cytosol)
   Genes: NC_019729_1_1965536_1966696 or NC_019729_1_4043590_4044735

11. Indolelactate:NAD+ oxidoreductase, EC 1.1.1.110, 1.1.1.222
   NAD + Indolelactate <=> H+ + NADH + Indolepyruvate  (cytosol)
   Genes: NC_019729_1_92800_93660

Subsystem: tropane alkaloids biosynthesis